Epithelial cell signaling in Helicobacter pylori infection - Helicobacter pylori G27
KEGG pathway hpg05120
Organism: Helicobacter pylori G27 (Prokaryotes > Bacteria > Campylobacterota > Helicobacter)
Derived from the reference map by orthology, which does not show that the pathway is active here.
Class: Human Diseases > Infectious disease: bacterial

Two major virulence factors of H. pylori are the vacuolating cytotoxin (VacA) and the cag type-IV secretion system (T4SS) and its translocated effector protein, cytotoxin-associated antigen A (CagA). VacA binds to lipid rafts and glycosylphosphatidylinositol-anchored proteins (GPI-APs) of the target cell membrane. After insertion into the plasma membrane, VacA channels are endocytosed and eventually reach late endosomal compartments, increasing their permeability to anions with enhancement of the electrogenic vacuolar ATPase (v-ATPase) proton pump. In the presence of weak bases, osmotically active acidotropic ions will accumulate in the endosomes. This leads to water influx and vesicle swelling, an essential step in vacuole formation. In addition, it is reported that the VacA cleavage product binds to the tyrosine phosphatase receptor zeta (Ptprz) on epithelial cells and the induced signaling leads to the phosphorylation of the G protein-coupled receptor kinase-interactor 1 (Git1) and induces ulcerogenesis in mice. The other virulence factor cag T4SS mediates the translocation of the effector protein CagA, which is subsequently phosphorylated by a Src kinase. Phosphorylated CagA interacts with the protein tyrosine phosphatase SHP-2, thus stimulating its phosphatase activity. Activated SHP-2 is able to induce MAPK signalling through Ras/Raf-dependent and -independent mechanisms. Deregulation of this pathway by CagA may lead to abnormal proliferation and movement of gastric epithelial cells.

## Interactions and regulation (reference wiring, genes placed by orthology)
* Key: -> activation, -| inhibition, => induced expression, =| repressed expression, --- binding, -+- dissociation, ..> indirect effect, -/- lost interaction, ... state change.
* cagA group (cagA, cag1, cag3, cag4, cag5, cagZ, cagX, cagW, cagV, cagU, cagT, cagS, cagQ, cagM, cagN, cagL, cagI, cagH, cagG, cagF, cagE, cagD, cagC, HPG27_480 [cag2], HPG27_484 [virB11]) -> cagA

## Genes
* cagA (HPG27_507): cytotoxin-associated protein [K15842]
* cag1 (HPG27_479): cag pathogenicity island protein 1 [K12086]
* HPG27_480: hypothetical protein [K12087]
* cag3 (HPG27_481): cag pathogenicity island protein 3 [K12088]
* cag4 (HPG27_482): cag pathogenicity island protein 4 [K12089]
* cag5 (HPG27_483): cag pathogenicity island protein 5 [K12090]
* HPG27_484: virB11-like cag pathogenicity islandencoded protein / ATPase protein [K03196; EC 7.4.2.8]
* cagZ (HPG27_485): cag pathogenicity island protein Z [K12091]
* cagX (HPG27_487): cag pathogenicity island protein X [K12093]
* cagW (HPG27_488): cag pathogenicity island protein W [K12094]
* cagV (HPG27_489): cag pathogenicity island protein V [K12095]
* cagU (HPG27_490): cag pathogenicity island protein U [K12096]
* cagT (HPG27_491): cag pathogenicity island protein T [K12097]
* cagS (HPG27_492): cag pathogenicity island protein S [K12098]
* cagQ (HPG27_493): cag pathogenicity island protein Q [K12099]
* cagM (HPG27_495): cag pathogenicity island protein M [K12101]
* cagN (HPG27_496): cag pathogenicity island protein N [K12102]
* cagL (HPG27_497): cag pathogenicity island protein L [K12103]
* cagI (HPG27_498): cag pathogenicity island protein I [K12104]
* cagH (HPG27_499): cag pathogenicity island protein H [K12105]
* cagG (HPG27_501): cag pathogenicity island protein G [K12106]
* cagF (HPG27_502): cag pathogenicity island protein F [K12107]
* cagE (HPG27_503): cag pathogenicity island protein E [K12108; EC 7.4.2.8]
* cagD (HPG27_504): cag pathogenicity island protein [K12109]
* cagC (HPG27_505): cag pathogenicity island protein [K12110]

## Modules complete in this genome
* Helicobacter pylori pathogenicity signature, cagA pathogenicity island (M00564)
